One subsystem of Model exported by TranSyT software (ecunha1996/transyt_paper), a genome-scale metabolic model of Escherichia coli str. K-12 substr. MG1655: 1605 reactions and 583 genes (part 4 of 7).
The model file names no subsystems; reactions are grouped by the subsystem or pathway that their identifiers have in BiGG, VMH, KEGG or MetaCyc, so a group may be only a fragment of its pathway.

reaction | equation | compartment | EC | gene rule | PMID
TI0000034 | Zn2+ [internal] → Zn2+ [external] | several | - | mscL [b3291] or mscS [b2924] or ompF [b0929] or mscM [b4159] or mscK [b0465] or zntB [b1342] | -
TI3000032 | ATP [internal] + Zn2+ [internal] + H2O [internal] → H+ [internal] + Phosphate [internal] + ADP [internal] + Zn2+ [external] | several | - | (ybbP [b0496] and ybbA [b0495]) or zntA [b3469] | -
TZ3101385 | H+ [internal] + ATP [internal] + Co2+ [external] + H2O [internal] → Co2+ [internal] + ADP [internal] + Phosphate [internal] + 2 H+ [external] | several | - | zntA [b3469] | -
TR0000149 | Co2+ [internal] ⇌ Co2+ [external] | several | - | corA [b3816] or ybhM [b0787] or hscA [b2526] or pppA [b2972] or ompF [b0929] or phoE [b0241] or ompC [b2215] or dnaK [b0014] or yccA [b0970] | -
TO0000149 | Co2+ [external] → Co2+ [internal] | several | - | corA [b3816] or mscL [b3291] or zupT [b3040] or ompF [b0929] or yicG [b3646] or lamB [b4036] or yadS [b0157] | -
TI3000017 | ATP [internal] + Co2+ [internal] + H2O [internal] → H+ [internal] + Co2+ [external] + ADP [internal] + Phosphate [internal] | several | - | (ybbP [b0496] and ybbA [b0495]) or msbA [b0914] | -
TI0000149 | Co2+ [internal] → Co2+ [external] | several | - | (rcnB [b2107] and rcnA [b2106]) or mscL [b3291] or mscS [b2924] or ompF [b0929] or mscM [b4159] or mscK [b0465] | -
TI1002027 | H+ [internal] + S-Methyl-L-methionine [internal] → S-Methyl-L-methionine [external] + H+ [external] | several | - | mmuP [b0260] | -
TO0002027 | S-Methyl-L-methionine [external] → S-Methyl-L-methionine [internal] | several | - | yddG [b1473] | -
TI0002027 | S-Methyl-L-methionine [internal] → S-Methyl-L-methionine [external] | several | - | ompF [b0929] | -
TO1002027 | S-Methyl-L-methionine [external] + H+ [external] → H+ [internal] + S-Methyl-L-methionine [internal] | several | - | mmuP [b0260] | -
TR0002027 | S-Methyl-L-methionine [internal] ⇌ S-Methyl-L-methionine [external] | several | - | ompF [b0929] or phoE [b0241] or ompC [b2215] | -
TO1000307 | Cytosine [external] + H+ [external] → H+ [internal] + Cytosine [internal] | several | - | codB [b0336] | -
TR1000307 | Cytosine [external] + H+ [external] ⇌ H+ [internal] + Cytosine [internal] | several | - | rutG [b1006] | -
TI0000307 | Cytosine [internal] → Cytosine [external] | several | - | ompF [b0929] | -
TR0000307 | Cytosine [internal] ⇌ Cytosine [external] | several | - | ompF [b0929] or phoE [b0241] or ompC [b2215] | -
TI0001741 | ddca [internal] → ddca [external] | several | - | ompF [b0929] | -
TO3000869 | ddca [external] + ATP [internal] + H2O [internal] → ddca [internal] + H+ [internal] + Phosphate [internal] + ADP [internal] | several | - | msbA [b0914] | -
TI3000489 | ddca [internal] + ATP [internal] + H2O [internal] → ddca [external] + H+ [internal] + Phosphate [internal] + ADP [internal] | several | - | msbA [b0914] or yddA [b1496] | -
TR0001741 | ddca [internal] ⇌ ddca [external] | several | - | tyrB [b4054] or ompF [b0929] or aspC [b0928] or phoE [b0241] or ompC [b2215] | -
TZ5900003 | ddca [external] + ATP [internal] + CoA [internal] → H+ [internal] + AMP [internal] + Lauroyl-CoA [internal] + PPi [internal] | several | - | fadD [b1805] or fadK [b1701] or aas [b2836] or caiC [b0037] | -
TI2001741 | ddca [internal] + H+ [external] → ddca [external] + H+ [internal] | several | - | (cusC [b0572] and acrB [b0462] and acrE [b3265]) or emrY [b2367] or emrB [b2686] | -
TO0004461 | Minocycline [external] → Minocycline [internal] | several | - | lamB [b4036] | -
TI3000845 | ATP [internal] + Minocycline [internal] + H2O [internal] → H+ [internal] + ADP [internal] + Phosphate [internal] + Minocycline [external] | several | - | (mdlA [b0448] and msbA [b0914]) or (mdlB [b0449] and mdlA [b0448]) | -
TO3001611 | ATP [internal] + Minocycline [external] + H2O [internal] → H+ [internal] + Phosphate [internal] + ADP [internal] + Minocycline [internal] | several | - | msbA [b0914] | -
TI2004461 | Minocycline [internal] + H+ [external] → H+ [internal] + Minocycline [external] | several | - | (acrA [b0463] and acrB [b0462]) or (acrD [b2470] and cusC [b0572] and acrE [b3265]) or (mdtB [b2075] and mdtC [b2076]) or (acrA [b0463] and acrF [b3266]) or (cusC [b0572] and acrB [b0462] and acrE [b3265]) or (acrA [b0463] and cusC [b0572] and acrB [b0462]) or (mdtA [b2074] and mdtB [b2075] and mdtC [b2076] and cusC [b0572]) or mdfA [b0842] or bcr [b2182] or mdtM [b4337] or emrB [b2686] or mdtF [b3514] | -
TR0004461 | Minocycline [external] ⇌ Minocycline [internal] | several | - | ompF [b0929] or ompC [b2215] | -
TR1000359 | indol [external] + H+ [external] ⇌ H+ [internal] + indol [internal] | several | - | mtr [b3161] or tyrP [b1907] | -
TI0000359 | indol [internal] → indol [external] | several | - | ompF [b0929] | -
TR0000359 | indol [internal] ⇌ indol [external] | several | - | ompF [b0929] or phoE [b0241] or ompC [b2215] | -
TR2900228 | Phosphate [internal] + Glycerol-3-phosphate [external] ⇌ Glycerol-3-phosphate [internal] + Phosphate [external] | several | - | glpT [b2240] or uhpT [b3666] | -
TI0000080 | Glycerol-3-phosphate [internal] → Glycerol-3-phosphate [external] | several | - | ompF [b0929] | -
TR0000080 | Glycerol-3-phosphate [internal] ⇌ Glycerol-3-phosphate [external] | several | - | ompF [b0929] or phoE [b0241] or ompC [b2215] | -
TO3002006 | ATP [internal] + H2O [internal] + Glycerol-3-phosphate [external] → H+ [internal] + Glycerol-3-phosphate [internal] + ADP [internal] + Phosphate [internal] | several | - | ugpC [b3450] and ugpE [b3451] and ugpA [b3452] and ugpB [b3453] | -
TI0000403 | D-Mannonate [internal] → D-Mannonate [external] | several | - | ompF [b0929] | -
TO1000403 | D-Mannonate [external] + H+ [external] → H+ [internal] + D-Mannonate [internal] | several | - | ygbN [b2740] | -
TR0000403 | D-Mannonate [internal] ⇌ D-Mannonate [external] | several | - | ompF [b0929] or phoE [b0241] or ompC [b2215] | -
TO1000314 | D-Mannitol [external] + H+ [external] → D-Mannitol [internal] + H+ [internal] | several | - | yihP [b3877] | -
TI0000314 | D-Mannitol [internal] → D-Mannitol [external] | several | - | ompF [b0929] | -
TZ4900004 | D-Mannitol [external] + Phosphoenolpyruvate [internal] → Pyruvate [internal] + D-mannitol-1-phosphate [internal] | several | - | (srlA [b2702] and srlE [b2703] and srlB [b2704] and ptsH [b2415] and ptsI [b2416]) or (cmtA [b2933] and cmtB [b2934] and ptsH [b2415] and ptsI [b2416]) or (manX [b1817] and manY [b1818] and manZ [b1819] and ptsH [b2415] and ptsI [b2416]) or (mtlA [b3599] and ptsH [b2415] and ptsI [b2416]) or (ptsG [b1101] and ptsH [b2415] and ptsI [b2416]) | -
TI0000491 | D-mannitol-1-phosphate [internal] → D-mannitol-1-phosphate [external] | several | - | ompF [b0929] | -
TR0000491 | D-mannitol-1-phosphate [internal] ⇌ D-mannitol-1-phosphate [external] | several | - | ompF [b0929] or phoE [b0241] or ompC [b2215] | -
TR0000314 | D-Mannitol [external] ⇌ D-Mannitol [internal] | several | - | glpF [b3927] or ompF [b0929] or phoE [b0241] or ompC [b2215] | -
TO1100314 | D-Mannitol [external] + Na+ [external] → D-Mannitol [internal] + Na+ [internal] | several | - | yihP [b3877] or yidK [b3679] | -
TO0000314 | D-Mannitol [external] → D-Mannitol [internal] | several | - | ompF [b0929] | -
TO3000292 | D-Mannitol [external] + ATP [internal] + H2O [internal] → D-Mannitol [internal] + H+ [internal] + ADP [internal] + Phosphate [internal] | several | - | (ytfT [b4230] and ytfR [b4485] and yjfF [b4231] and ytfQ [b4227]) or (yphE [b2547] and yphF [b2548] and yphD [b2546]) | -
TO1000311 | Guanosine [external] + H+ [external] → H+ [internal] + Guanosine [internal] | several | - | nupX [b2161] or nupC [b2393] | -
TR1000311 | H+ [internal] + Guanosine [external] ⇌ Guanosine [internal] + H+ [external] | several | - | nupC [b2393] | -
TI0000311 | Guanosine [internal] → Guanosine [external] | several | - | yegT [b2098] or xapB [b2406] or nupG [b2964] | -
TR0000311 | Guanosine [external] ⇌ Guanosine [internal] | several | - | yfeN [b2408] | -
TI2000311 | Guanosine [internal] + H+ [external] → H+ [internal] + Guanosine [external] | several | - | nepI [b3662] | -
TO1100311 | Guanosine [external] + Na+ [external] → Guanosine [internal] + Na+ [internal] | several | - | nupX [b2161] | -
TR1100311 | Guanosine [external] + Na+ [external] ⇌ Guanosine [internal] + Na+ [internal] | several | - | nupC [b2393] | -
TO0000311 | Guanosine [external] → Guanosine [internal] | several | - | yegT [b2098] or xapB [b2406] or nupG [b2964] or tsx [b0411] | -
TO1100129 | Na+ [external] + L-Proline [external] → Na+ [internal] + L-Proline [internal] | several | - | actP [b4067] or proP [b4111] or putP [b1015] | -
TR0000129 | L-Proline [internal] ⇌ L-Proline [external] | several | - | eutQ [b2460] or ompF [b0929] or phoE [b0241] or ompC [b2215] | -
TR2000129 | L-Proline [internal] + H+ [external] ⇌ H+ [internal] + L-Proline [external] | several | - | yahN [b0328] | -
TO3001318 | ATP [internal] + L-Proline [external] + H2O [internal] → H+ [internal] + Phosphate [internal] + ADP [internal] + L-Proline [internal] | several | - | proX [b2679] and proV [b2677] and proW [b2678] | -
TR1000129 | L-Proline [external] + H+ [external] ⇌ H+ [internal] + L-Proline [internal] | several | - | proY [b0402] or cycA [b4208] or pheP [b0576] or ansP [b1453] or aroP [b0112] or thrP [b3795] | -
TI0000129 | L-Proline [internal] → L-Proline [external] | several | - | yedA [b1959] or ompF [b0929] or lysO [b0874] or ychE [b1242] or yddG [b1473] | -
TO1000129 | L-Proline [external] + H+ [external] → H+ [internal] + L-Proline [internal] | several | - | proP [b4111] or cyuP [b3110] or proY [b0402] or mmuP [b0260] or yqeG [b2845] or yhjV [b3539] or pheP [b0576] or lysP [b2156] or gabP [b2663] or ybaT [b0486] or aroP [b0112] | -
TI2000129 | L-Proline [internal] + H+ [external] → H+ [internal] + L-Proline [external] | several | - | rhtC [b3823] | -
TO1100121 | L-Inositol [external] + Na+ [external] → Na+ [internal] + L-Inositol [internal] | several | - | galP [b2943] or araE [b2841] | -
TR0000121 | L-Inositol [internal] ⇌ L-Inositol [external] | several | - | ompF [b0929] or phoE [b0241] or ompC [b2215] | -
TO1000121 | L-Inositol [external] + H+ [external] → H+ [internal] + L-Inositol [internal] | several | - | galP [b2943] or araE [b2841] | -
TI1100121 | Na+ [internal] + L-Inositol [internal] → L-Inositol [external] + Na+ [external] | several | - | galP [b2943] or araE [b2841] | -
TI1000121 | H+ [internal] + L-Inositol [internal] → L-Inositol [external] + H+ [external] | several | - | galP [b2943] or araE [b2841] | -
TI0000121 | L-Inositol [internal] → L-Inositol [external] | several | - | ompF [b0929] | -
TR1001217 | H+ [internal] + Xanthosine [external] ⇌ Xanthosine [internal] + H+ [external] | several | - | nupC [b2393] | -
TI0001217 | Xanthosine [internal] → Xanthosine [external] | several | - | xapB [b2406] or nupG [b2964] | -
TO1001217 | Xanthosine [external] + H+ [external] → H+ [internal] + Xanthosine [internal] | several | - | nupX [b2161] or nupC [b2393] | -
TI2001217 | Xanthosine [internal] + H+ [external] → H+ [internal] + Xanthosine [external] | several | - | nepI [b3662] | -
TO1101217 | Xanthosine [external] + Na+ [external] → Xanthosine [internal] + Na+ [internal] | several | - | nupX [b2161] | -
TR0001217 | Xanthosine [external] ⇌ Xanthosine [internal] | several | - | yfeN [b2408] | -
TR1101217 | Xanthosine [external] + Na+ [external] ⇌ Xanthosine [internal] + Na+ [internal] | several | - | nupC [b2393] | -
TO0001217 | Xanthosine [external] → Xanthosine [internal] | several | - | yegT [b2098] or xapB [b2406] or nupG [b2964] or tsx [b0411] | -
TR1100184 | Thymidine [external] + Na+ [external] ⇌ Thymidine [internal] + Na+ [internal] | several | - | nupC [b2393] | -
TR0000184 | Thymidine [external] ⇌ Thymidine [internal] | several | - | yfeN [b2408] | -
TR1000184 | Thymidine [external] + H+ [internal] ⇌ Thymidine [internal] + H+ [external] | several | - | nupC [b2393] | -
TI0000184 | Thymidine [internal] → Thymidine [external] | several | - | yegT [b2098] or xapB [b2406] or nupG [b2964] | -
TO1100184 | Thymidine [external] + Na+ [external] → Thymidine [internal] + Na+ [internal] | several | - | nupX [b2161] | -
TO1000184 | Thymidine [external] + H+ [external] → H+ [internal] + Thymidine [internal] | several | - | nupX [b2161] or nupC [b2393] | -
TO0000184 | Thymidine [external] → Thymidine [internal] | several | - | yegT [b2098] or xapB [b2406] or nupG [b2964] or tsx [b0411] | -
TI2004095 | H+ [external] + Fusidic acid [internal] → H+ [internal] + Fusidic acid [external] | several | - | (acrA [b0463] and cusC [b0572] and acrB [b0462]) or (acrA [b0463] and acrF [b3266]) | -
TR0004095 | Fusidic acid [external] ⇌ Fusidic acid [internal] | several | - | ompF [b0929] or ompC [b2215] | -
TI3000996 | ATP [internal] + H2O [internal] + Fusidic acid [internal] → Fusidic acid [external] + H+ [internal] + ADP [internal] + Phosphate [internal] | several | - | msbA [b0914] | -
TO0004095 | Fusidic acid [external] → Fusidic acid [internal] | several | - | lamB [b4036] | -
TO3001766 | Fusidic acid [external] + ATP [internal] + H2O [internal] → H+ [internal] + ADP [internal] + Phosphate [internal] + Fusidic acid [internal] | several | - | msbA [b0914] | -
TR1100182 | Adenosine [external] + Na+ [external] ⇌ Adenosine [internal] + Na+ [internal] | several | - | nupC [b2393] | -
TR0000182 | Adenosine [external] ⇌ Adenosine [internal] | several | - | yfeN [b2408] | -
TR1000182 | H+ [internal] + Adenosine [external] ⇌ Adenosine [internal] + H+ [external] | several | - | nupC [b2393] | -
TI2000182 | Adenosine [internal] + H+ [external] → H+ [internal] + Adenosine [external] | several | - | nepI [b3662] | -
TO1100182 | Na+ [external] + Adenosine [external] → Adenosine [internal] + Na+ [internal] | several | - | nupX [b2161] | -
TI0000182 | Adenosine [internal] → Adenosine [external] | several | - | yegT [b2098] or xapB [b2406] or nupG [b2964] | -
TO1000182 | Adenosine [external] + H+ [external] → H+ [internal] + Adenosine [internal] | several | - | nupX [b2161] or nupC [b2393] | -
TO0000182 | Adenosine [external] → Adenosine [internal] | several | - | yegT [b2098] or xapB [b2406] or nupG [b2964] or tsx [b0411] | -
TR1100180 | Na+ [external] + Oxalate [external] ⇌ Na+ [internal] + Oxalate [internal] | several | - | dctA [b3528] | -
TI1100180 | Na+ [internal] + Oxalate [internal] → Na+ [external] + Oxalate [external] | several | - | yhjX [b3547] | -
TO1100180 | Na+ [external] + Oxalate [external] → Na+ [internal] + Oxalate [internal] | several | - | kgtP [b2587] | -
TR0000180 | Oxalate [internal] ⇌ Oxalate [external] | several | - | ompF [b0929] or phoE [b0241] or ompC [b2215] | -
TR1000180 | Oxalate [external] + H+ [external] ⇌ H+ [internal] + Oxalate [internal] | several | - | dctA [b3528] | -
TI1000180 | H+ [internal] + Oxalate [internal] → Oxalate [external] + H+ [external] | several | - | yhjX [b3547] | -
TO1000180 | Oxalate [external] + H+ [external] → H+ [internal] + Oxalate [internal] | several | - | kgtP [b2587] | -
TI0000180 | Oxalate [internal] → Oxalate [external] | several | - | ompF [b0929] | -
TR1000367 | H+ [internal] + Cytidine [external] ⇌ H+ [external] + Cytidine [internal] | several | - | nupC [b2393] | -
TI0000367 | Cytidine [internal] → Cytidine [external] | several | - | yegT [b2098] or xapB [b2406] or nupG [b2964] | -
TO1000367 | Cytidine [external] + H+ [external] → H+ [internal] + Cytidine [internal] | several | - | nupX [b2161] or nupC [b2393] | -
TR0000367 | Cytidine [external] ⇌ Cytidine [internal] | several | - | yfeN [b2408] | -
TR1100367 | Na+ [external] + Cytidine [external] ⇌ Na+ [internal] + Cytidine [internal] | several | - | nupC [b2393] | -
TO1100367 | Na+ [external] + Cytidine [external] → Na+ [internal] + Cytidine [internal] | several | - | nupX [b2161] | -
TO0000367 | Cytidine [external] → Cytidine [internal] | several | - | yegT [b2098] or xapB [b2406] or nupG [b2964] or tsx [b0411] | -
TO1000300 | Urate [external] + H+ [external] → H+ [internal] + Urate [internal] | several | - | uacT [b2888] | -
TI1000300 | H+ [internal] + Urate [internal] → Urate [external] + H+ [external] | several | - | uacT [b2888] | -
TI2000536 | Oleate [internal] + H+ [external] → H+ [internal] + Oleate [external] | several | - | (cusC [b0572] and acrB [b0462] and acrE [b3265]) or emrY [b2367] or emrB [b2686] | -
TR0000536 | Oleate [external] ⇌ Oleate [internal] | several | - | tyrB [b4054] or aspC [b0928] | -
TI3000504 | ATP [internal] + Oleate [internal] + H2O [internal] → H+ [internal] + ADP [internal] + Phosphate [internal] + Oleate [external] | several | - | msbA [b0914] or yddA [b1496] | -
TO0000536 | Oleate [external] → Oleate [internal] | several | - | fadL [b2344] | -
TO3000884 | ATP [internal] + Oleate [external] + H2O [internal] → H+ [internal] + Phosphate [internal] + ADP [internal] + Oleate [internal] | several | - | msbA [b0914] | -
TO0015574 | tungstate [external] → tungstate [internal] | several | - | mscL [b3291] or ompF [b0929] or phoE [b0241] or ompC [b2215] or yicG [b3646] or lamB [b4036] or nanC [b4311] or yadS [b0157] | -
TZ2900094 | 2 tungstate [internal] + H+ [external] → H+ [internal] + 2 tungstate [external] | several | - | clcA [b0155] | -
TO1115574 | Na+ [external] + tungstate [external] → Na+ [internal] + tungstate [internal] | several | - | yfbS [b2292] | -
TI0015574 | tungstate [internal] → tungstate [external] | several | - | mscL [b3291] or mscS [b2924] or ompF [b0929] or mscM [b4159] or mscK [b0465] | -
TO1015574 | tungstate [external] + H+ [external] → H+ [internal] + tungstate [internal] | several | - | yfbS [b2292] | -
TR0015574 | tungstate [internal] ⇌ tungstate [external] | several | - | hscA [b2526] or ompA [b0957] or yneE [b1520] or ompF [b0929] or phoE [b0241] or ompC [b2215] or dnaK [b0014] | -
TO1100179 | Na+ [external] + Maltose [external] → Na+ [internal] + Maltose [internal] | several | - | yihP [b3877] or yidK [b3679] | -
TI1100179 | Na+ [internal] + Maltose [internal] → Na+ [external] + Maltose [external] | several | - | lacY [b0343] | -
TR0000179 | Maltose [internal] ⇌ Maltose [external] | several | - | glpF [b3927] or ompF [b0929] or phoE [b0241] or ompC [b2215] | -
TO0000179 | Maltose [external] → Maltose [internal] | several | - | ompF [b0929] or lamB [b4036] or nanC [b4311] | -
TI2000179 | Maltose [internal] + H+ [external] → H+ [internal] + Maltose [external] | several | - | setA [b0070] | -
TZ4900009 | Phosphoenolpyruvate [internal] + Maltose [external] → Pyruvate [internal] + maltose-6-phosphate [internal] | several | - | (manX [b1817] and manY [b1818] and manZ [b1819] and ptsH [b2415] and ptsI [b2416]) or (malX [b1621] and ptsH [b2415] and ptsI [b2416]) or (ptsG [b1101] and ptsH [b2415] and ptsI [b2416]) | -
TO3000052 | ATP [internal] + Maltose [external] + H2O [internal] → H+ [internal] + Phosphate [internal] + ADP [internal] + Maltose [internal] | several | - | (ytfT [b4230] and ytfR [b4485] and yjfF [b4231] and ytfQ [b4227]) or (yphE [b2547] and yphF [b2548] and yphD [b2546]) or (malG [b4032] and malE [b4034] and malF [b4033] and malK [b4035]) | -
TI1000179 | H+ [internal] + Maltose [internal] → Maltose [external] + H+ [external] | several | - | lacY [b0343] | -
TO1000179 | Maltose [external] + H+ [external] → H+ [internal] + Maltose [internal] | several | - | yihP [b3877] | -
TI0000179 | Maltose [internal] → Maltose [external] | several | - | ompF [b0929] | -
TZ3100004 | H+ [internal] + ATP [internal] + Mg [external] + H2O [internal] → Phosphate [internal] + ADP [internal] + 2 H+ [external] + Mg [internal] | several | - | mgtA [b4242] | -
TI0000254 | Mg [internal] → Mg [external] | several | - | yfjD [b4461] or mscL [b3291] or mscS [b2924] or ompF [b0929] or mscM [b4159] or mscK [b0465] | -
TR0000254 | Mg [internal] ⇌ Mg [external] | several | - | yhiD [b3508] or corA [b3816] or ybhM [b0787] or hscA [b2526] or pppA [b2972] or ompF [b0929] or phoE [b0241] or ompC [b2215] or dnaK [b0014] or yccA [b0970] | -
TO3001999 | ATP [internal] + Mg [external] + H2O [internal] → H+ [internal] + ADP [internal] + Phosphate [internal] + Mg [internal] | several | - | mgtA [b4242] | -
TI3000019 | ATP [internal] + H2O [internal] + Mg [internal] → H+ [internal] + Mg [external] + Phosphate [internal] + ADP [internal] | several | - | (ybbP [b0496] and ybbA [b0495]) or mgtA [b4242] | -
TO0000254 | Mg [external] → Mg [internal] | several | - | atpI [b3739] or corA [b3816] or mscL [b3291] or ompF [b0929] or ypjD [b2611] or yicG [b3646] or lamB [b4036] or yadS [b0157] | -
TO0000076 | Sucrose [external] → Sucrose [internal] | several | - | nanC [b4311] | -
TI0000076 | Sucrose [internal] → Sucrose [external] | several | - | ompF [b0929] | -
TR0000076 | Sucrose [internal] ⇌ Sucrose [external] | several | - | ompF [b0929] or phoE [b0241] or ompC [b2215] | -
TI1100076 | Sucrose [internal] + Na+ [internal] → Sucrose [external] + Na+ [external] | several | - | lacY [b0343] | -
TI1000076 | Sucrose [internal] + H+ [internal] → Sucrose [external] + H+ [external] | several | - | lacY [b0343] | -
TR2001911 | Abrine [internal] + H+ [external] ⇌ H+ [internal] + Abrine [external] | several | - | yahN [b0328] | -
TR0001911 | Abrine [external] ⇌ Abrine [internal] | several | - | eutQ [b2460] | -
TI0001911 | Abrine [internal] → Abrine [external] | several | - | yedA [b1959] or ychE [b1242] | -
TO1001911 | Abrine [external] + H+ [external] → H+ [internal] + Abrine [internal] | several | - | cyuP [b3110] or yqeG [b2845] or yhjV [b3539] or ybaT [b0486] | -
TI2001911 | Abrine [internal] + H+ [external] → H+ [internal] + Abrine [external] | several | - | rhtC [b3823] | -
TI0000467 | 3-Sulfinoalanine [internal] → 3-Sulfinoalanine [external] | several | - | yedA [b1959] or ompF [b0929] or ychE [b1242] | -
TR0000467 | 3-Sulfinoalanine [internal] ⇌ 3-Sulfinoalanine [external] | several | - | eutQ [b2460] or ompF [b0929] or phoE [b0241] or ompC [b2215] | -
TR2000467 | 3-Sulfinoalanine [internal] + H+ [external] ⇌ H+ [internal] + 3-Sulfinoalanine [external] | several | - | yahN [b0328] | -
TO1000467 | H+ [external] + 3-Sulfinoalanine [external] → H+ [internal] + 3-Sulfinoalanine [internal] | several | - | cyuP [b3110] or yqeG [b2845] or yhjV [b3539] or ybaT [b0486] | -
TI2000467 | 3-Sulfinoalanine [internal] + H+ [external] → H+ [internal] + 3-Sulfinoalanine [external] | several | - | rhtC [b3823] | -
TZ3100000 | H+ [internal] + ATP [internal] + H2O [internal] + Cd2+ [external] → Cd2+ [internal] + Phosphate [internal] + ADP [internal] + 2 H+ [external] | several | - | zntA [b3469] | -
TZ2900070 | Cd2+ [internal] + H+ [external] + K+ [external] → H+ [internal] + K+ [internal] + Cd2+ [external] | several | - | fieF [b3915] or zitB [b0752] | -
TR0001012 | Cd2+ [internal] ⇌ Cd2+ [external] | several | - | ybhM [b0787] or hscA [b2526] or pppA [b2972] or ompF [b0929] or phoE [b0241] or ompC [b2215] or dnaK [b0014] or yccA [b0970] | -
TO0001012 | Cd2+ [external] → Cd2+ [internal] | several | - | mscL [b3291] or zupT [b3040] or ompF [b0929] or yicG [b3646] or lamB [b4036] or yadS [b0157] | -
TI3000015 | Cd2+ [internal] + ATP [internal] + H2O [internal] → H+ [internal] + Phosphate [internal] + ADP [internal] + Cd2+ [external] | several | - | (ybbP [b0496] and ybbA [b0495]) or zntA [b3469] | -
TI2001012 | Cd2+ [internal] + H+ [external] → H+ [internal] + Cd2+ [external] | several | - | fieF [b3915] or zntA [b3469] or zitB [b0752] | -
TI0001012 | Cd2+ [internal] → Cd2+ [external] | several | - | mscL [b3291] or mscS [b2924] or ompF [b0929] or mscM [b4159] or mscK [b0465] or zntB [b1342] | -
TZ3100001 | H+ [internal] + Ca2+ [external] + ATP [internal] + H2O [internal] → Ca2+ [internal] + Phosphate [internal] + ADP [internal] + 2 H+ [external] | several | - | mgtA [b4242] | -
TZ2900001 | Ca2+ [internal] + Na+ [external] ⇌ Ca2+ [external] + Na+ [internal] | several | - | yrbG [b3196] | -
TO0000063 | Ca2+ [external] → Ca2+ [internal] | several | - | atpI [b3739] or mscL [b3291] or ompF [b0929] or yicG [b3646] or lamB [b4036] or yadS [b0157] | -
TZ2900000 | Ca2+ [internal] + H+ [external] ⇌ H+ [internal] + Ca2+ [external] | several | - | yrbG [b3196] | -
TR0000063 | Ca2+ [external] ⇌ Ca2+ [internal] | several | - | ybhM [b0787] or hscA [b2526] or pppA [b2972] or ompF [b0929] or phoE [b0241] or ompC [b2215] or dnaK [b0014] or yccA [b0970] | -
TZ2900011 | Ca2+ [internal] + H+ [external] → H+ [internal] + Ca2+ [external] | several | - | chaA [b1216] | -
TZ2900016 | Ca2+ [internal] + Na+ [external] → Ca2+ [external] + Na+ [internal] | several | - | chaA [b1216] | -
TI0000063 | Ca2+ [internal] → Ca2+ [external] | several | - | mscL [b3291] or mscS [b2924] or ompF [b0929] or mscM [b4159] or mscK [b0465] | -
TI3000014 | ATP [internal] + Ca2+ [internal] + H2O [internal] → H+ [internal] + Ca2+ [external] + Phosphate [internal] + ADP [internal] | several | - | ybbP [b0496] and ybbA [b0495] | -
TO1000731 | H+ [external] + Ala-Ala [external] → H+ [internal] + Ala-Ala [internal] | several | - | dtpA [b1634] or dtpD [b0709] or dtpB [b3496] | -
TI3000267 | ATP [internal] + Ala-Ala [internal] + H2O [internal] → H+ [internal] + ADP [internal] + Phosphate [internal] + Ala-Ala [external] | several | - | (yejF [b2180] and yejA [b2177] and yejB [b2178] and yejE [b2179]) or (mdlB [b0449] and mdlA [b0448]) or msbA [b0914] | -
TO0000731 | Ala-Ala [external] → Ala-Ala [internal] | several | - | ompF [b0929] or btsT [b4354] or cstA [b0598] or ampG [b0433] or sbmA [b0377] | -
TI2000731 | Ala-Ala [internal] + H+ [external] → H+ [internal] + Ala-Ala [external] | several | - | ydeE [b1534] | -
TO3000727 | ATP [internal] + H2O [internal] + Ala-Ala [external] → H+ [internal] + Phosphate [internal] + ADP [internal] + Ala-Ala [internal] | several | - | (sapC [b1292] and sapB [b1293] and sapA [b1294] and sapF [b1290] and sapD [b1291]) or (oppC [b1245] and oppD [b1246] and oppF [b1247] and oppA [b1243] and oppB [b1244]) or (ygiS [b3020] and mppA [b1329] and oppC [b1245] and oppD [b1246] and oppF [b1247] and oppA [b1243] and oppB [b1244]) or (sapF [b1290] and oppC [b1245] and oppD [b1246] and oppA [b1243] and oppB [b1244]) or (sapA [b1294] and dppA [b3544] and dppF [b3540] and gsiB [b0830] and dppD [b3541] and dppC [b3542] and dppB [b3543]) or (ddpA [b1487] and ddpF [b1483] and ddpD [b1484] and ddpC [b1485] and ddpB [b1486]) or (yejF [b2180] and yejA [b2177] and yejB [b2178] and yejE [b2179]) or (ygiS [b3020] and oppC [b1245]) or mdlB [b0449] or msbA [b0914] | -
TR1000731 | H+ [external] + Ala-Ala [external] ⇌ H+ [internal] + Ala-Ala [internal] | several | - | dtpC [b4130] or dtpD [b0709] | -
TO0000069 | L-Tyrosine [external] → L-Tyrosine [internal] | several | - | yddG [b1473] | -
TI2000069 | H+ [external] + L-Tyrosine [internal] → H+ [internal] + L-Tyrosine [external] | several | - | rhtC [b3823] | -
TR1000069 | H+ [external] + L-Tyrosine [external] ⇌ H+ [internal] + L-Tyrosine [internal] | several | - | proY [b0402] or cycA [b4208] or pheP [b0576] or ansP [b1453] or gabP [b2663] or aroP [b0112] | -
TI0000069 | L-Tyrosine [internal] → L-Tyrosine [external] | several | - | yedA [b1959] or ompF [b0929] or lysO [b0874] or ychE [b1242] or yddG [b1473] | -
TR0000069 | L-Tyrosine [internal] ⇌ L-Tyrosine [external] | several | - | eutQ [b2460] or ompF [b0929] or phoE [b0241] or ompC [b2215] | -
TO1000069 | H+ [external] + L-Tyrosine [external] → H+ [internal] + L-Tyrosine [internal] | several | - | cyuP [b3110] or yqeG [b2845] or yhjV [b3539] or tyrP [b1907] or gabP [b2663] or ybaT [b0486] | -
TR2000069 | H+ [external] + L-Tyrosine [internal] ⇌ H+ [internal] + L-Tyrosine [external] | several | - | yahN [b0328] | -
TO3001080 | ATP [internal] + H2O [internal] + L-Tyrosine [external] → H+ [internal] + Phosphate [internal] + ADP [internal] + L-Tyrosine [internal] | several | - | livJ [b3460] and livM [b3456] and livH [b3457] and livK [b3458] and livF [b3454] and livG [b3455] | -
TO1100185 | D-Arabinose [external] + Na+ [external] → D-Arabinose [internal] + Na+ [internal] | several | - | galP [b2943] or araE [b2841] or yihP [b3877] or yidK [b3679] | -
TI1100185 | D-Arabinose [internal] + Na+ [internal] → D-Arabinose [external] + Na+ [external] | several | - | mhpT [b0353] or kgtP [b2587] | -
TR1000185 | D-Arabinose [external] + H+ [external] ⇌ D-Arabinose [internal] + H+ [internal] | several | - | fucP [b2801] | -
TI1000185 | D-Arabinose [internal] + H+ [internal] → D-Arabinose [external] + H+ [external] | several | - | mhpT [b0353] or kgtP [b2587] | -
TO3000184 | ATP [internal] + D-Arabinose [external] + H2O [internal] → D-Arabinose [internal] + H+ [internal] + ADP [internal] + Phosphate [internal] | several | - | (xylF [b3566] and xylG [b3567] and xylH [b3568]) or (ytfT [b4230] and ytfR [b4485] and yjfF [b4231] and ytfQ [b4227]) or (yphE [b2547] and yphF [b2548] and yphD [b2546]) or (araH [b4460] and araG [b1900] and araF [b1901]) | -
TI2000185 | D-Arabinose [internal] + H+ [external] → H+ [internal] + D-Arabinose [external] | several | - | ydeA [b1528] or setC [b3659] or ydhP [b1657] or setB [b2170] or hsrA [b3754] or araJ [b0396] or ydeE [b1534] or mdtD [b2077] or punC [b1660] | -
TO1000185 | D-Arabinose [external] + H+ [external] → D-Arabinose [internal] + H+ [internal] | several | - | galP [b2943] or araE [b2841] or yihP [b3877] | -
TI0000185 | D-Arabinose [internal] → D-Arabinose [external] | several | - | yhhS [b3473] or entS [b0591] or yfcJ [b2322] or ynfM [b1596] | -
TO0000066 | L-Phenylalanine [external] → L-Phenylalanine [internal] | several | - | yddG [b1473] | -
TI2000066 | L-Phenylalanine [internal] + H+ [external] → H+ [internal] + L-Phenylalanine [external] | several | - | rhtC [b3823] | -
TR1000066 | H+ [external] + L-Phenylalanine [external] ⇌ H+ [internal] + L-Phenylalanine [internal] | several | - | proY [b0402] or cycA [b4208] or pheP [b0576] or ansP [b1453] or gabP [b2663] or aroP [b0112] or thrP [b3795] | -
TI0000066 | L-Phenylalanine [internal] → L-Phenylalanine [external] | several | - | yedA [b1959] or ompF [b0929] or lysO [b0874] or ychE [b1242] or yddG [b1473] | -
TR0000066 | L-Phenylalanine [internal] ⇌ L-Phenylalanine [external] | several | - | eutQ [b2460] or ompF [b0929] or phoE [b0241] or ompC [b2215] | -
TO1000066 | H+ [external] + L-Phenylalanine [external] → H+ [internal] + L-Phenylalanine [internal] | several | - | cyuP [b3110] or yqeG [b2845] or yhjV [b3539] or gabP [b2663] or ybaT [b0486] | -
TR2000066 | L-Phenylalanine [internal] + H+ [external] ⇌ H+ [internal] + L-Phenylalanine [external] | several | - | yahN [b0328] | -
TO3001077 | ATP [internal] + H2O [internal] + L-Phenylalanine [external] → H+ [internal] + L-Phenylalanine [internal] + ADP [internal] + Phosphate [internal] | several | - | livJ [b3460] and livM [b3456] and livH [b3457] and livK [b3458] and livF [b3454] and livG [b3455] | -
TO0000065 | L-Tryptophan [external] → L-Tryptophan [internal] | several | - | tnaB [b3709] or yddG [b1473] | -
TI2000065 | L-Tryptophan [internal] + H+ [external] → L-Tryptophan [external] + H+ [internal] | several | - | rhtC [b3823] | -
TR1000065 | L-Tryptophan [external] + H+ [external] ⇌ H+ [internal] + L-Tryptophan [internal] | several | - | proY [b0402] or cycA [b4208] or mtr [b3161] or tyrP [b1907] or pheP [b0576] or ansP [b1453] or gabP [b2663] or aroP [b0112] | -
TI0000065 | L-Tryptophan [internal] → L-Tryptophan [external] | several | - | yedA [b1959] or ompF [b0929] or lysO [b0874] or ychE [b1242] or yddG [b1473] | -
TR0000065 | L-Tryptophan [internal] ⇌ L-Tryptophan [external] | several | - | eutQ [b2460] or ompF [b0929] or phoE [b0241] or ompC [b2215] | -
TO1000065 | L-Tryptophan [external] + H+ [external] → H+ [internal] + L-Tryptophan [internal] | several | - | cyuP [b3110] or yqeG [b2845] or yhjV [b3539] or gabP [b2663] or ybaT [b0486] | -
TR2000065 | L-Tryptophan [internal] + H+ [external] ⇌ L-Tryptophan [external] + H+ [internal] | several | - | yahN [b0328] | -
TI2000550 | D-Serine [internal] + H+ [external] → H+ [internal] + D-Serine [external] | several | - | rhtC [b3823] | -
TR0000550 | D-Serine [internal] ⇌ D-Serine [external] | several | - | eutQ [b2460] or ompF [b0929] or phoE [b0241] or ompC [b2215] | -
TO0000550 | D-Serine [external] → D-Serine [internal] | several | - | yddG [b1473] | -
TR2000550 | D-Serine [internal] + H+ [external] ⇌ H+ [internal] + D-Serine [external] | several | - | yahN [b0328] | -
TO1000550 | D-Serine [external] + H+ [external] → H+ [internal] + D-Serine [internal] | several | - | cyuP [b3110] or cycA [b4208] or yqeG [b2845] or yhjV [b3539] or dsdX [b2365] or ybaT [b0486] | -
TR1000550 | D-Serine [external] + H+ [external] ⇌ H+ [internal] + D-Serine [internal] | several | - | cycA [b4208] or ansP [b1453] or aroP [b0112] | -
TI0000550 | D-Serine [internal] → D-Serine [external] | several | - | yedA [b1959] or ompF [b0929] or ychE [b1242] or yddG [b1473] | -
TR0000516 | meso-2,6-Diaminopimelate [internal] ⇌ meso-2,6-Diaminopimelate [external] | several | - | eutQ [b2460] or ompF [b0929] or phoE [b0241] or ompC [b2215] | -
TR2000516 | meso-2,6-Diaminopimelate [internal] + H+ [external] ⇌ meso-2,6-Diaminopimelate [external] + H+ [internal] | several | - | yahN [b0328] | -
TO3001379 | meso-2,6-Diaminopimelate [external] + ATP [internal] + H2O [internal] → H+ [internal] + meso-2,6-Diaminopimelate [internal] + ADP [internal] + Phosphate [internal] | several | - | tcyJ [b1920] and tcyN [b1917] and tcyL [b1918] | -
TI2000516 | meso-2,6-Diaminopimelate [internal] + H+ [external] → meso-2,6-Diaminopimelate [external] + H+ [internal] | several | - | rhtC [b3823] | -
TO1000516 | meso-2,6-Diaminopimelate [external] + H+ [external] → H+ [internal] + meso-2,6-Diaminopimelate [internal] | several | - | cyuP [b3110] or yqeG [b2845] or yhjV [b3539] or ybaT [b0486] | -
TR1000516 | meso-2,6-Diaminopimelate [external] + H+ [external] ⇌ H+ [internal] + meso-2,6-Diaminopimelate [internal] | several | - | ansP [b1453] | -
TI0000516 | meso-2,6-Diaminopimelate [internal] → meso-2,6-Diaminopimelate [external] | several | - | yedA [b1959] or ompF [b0929] or lysO [b0874] or ychE [b1242] or yddG [b1473] | -
TO1100157 | Glycerone [external] + Na+ [external] → Na+ [internal] + Glycerone [internal] | several | - | yihP [b3877] or yidK [b3679] | -
TR0000157 | Glycerone [internal] ⇌ Glycerone [external] | several | - | ompF [b0929] or phoE [b0241] or ompC [b2215] | -
TO1000157 | Glycerone [external] + H+ [external] → H+ [internal] + Glycerone [internal] | several | - | yihP [b3877] | -
TI0000157 | Glycerone [internal] → Glycerone [external] | several | - | ompF [b0929] | -
TO3000205 | ATP [internal] + Glycerone [external] + H2O [internal] → H+ [internal] + Glycerone [internal] + Phosphate [internal] + ADP [internal] | several | - | (ytfT [b4230] and ytfR [b4485] and yjfF [b4231] and ytfQ [b4227]) or (yphE [b2547] and yphF [b2548] and yphD [b2546]) | -
TO0000099 | Cl- [external] → Cl- [internal] | several | - | mscL [b3291] or ompF [b0929] or phoE [b0241] or ompC [b2215] or yicG [b3646] or lamB [b4036] or nanC [b4311] or yadS [b0157] | -
TZ2900008 | H+ [external] + 2 Cl- [internal] ⇌ 2 Cl- [external] + H+ [internal] | several | - | clcB [b1592] or yfeO [b2389] or clcA [b0155] | -
TO1900004 | Cl- [external] + H+ [external] → H+ [internal] + Cl- [internal] | several | - | yfbS [b2292] | -
TI0000099 | Cl- [internal] → Cl- [external] | several | - | crcB [b0624] or mscL [b3291] or mscS [b2924] or ompF [b0929] or mscM [b4159] or mscK [b0465] | -
TO1900011 | Cl- [external] + Na+ [external] → Na+ [internal] + Cl- [internal] | several | - | yfbS [b2292] | -
TR0000099 | Cl- [internal] ⇌ Cl- [external] | several | - | sspA [b3229] or hscA [b2526] or ompA [b0957] or yfbK [b2270] or yneE [b1520] or ompF [b0929] or phoE [b0241] or ompC [b2215] or dnaK [b0014] | -
TZ2900119 | 2 Cl- [external] + H+ [internal] → H+ [external] + 2 Cl- [internal] | several | - | clcA [b0155] | -
TZ2900109 | H+ [external] + 2 Cl- [internal] → 2 Cl- [external] + H+ [internal] | several | - | clcA [b0155] | -
TO1100150 | HCN [external] + Na+ [external] → HCN [internal] + Na+ [internal] | several | - | yfbS [b2292] | -
TR0000150 | HCN [internal] ⇌ HCN [external] | several | - | hscA [b2526] or ompA [b0957] or yneE [b1520] or ompF [b0929] or phoE [b0241] or ompC [b2215] or dnaK [b0014] | -
TO0000150 | HCN [external] → HCN [internal] | several | - | mscL [b3291] or ompF [b0929] or phoE [b0241] or ompC [b2215] or yicG [b3646] or lamB [b4036] or nanC [b4311] or yadS [b0157] | -
TZ2900100 | 2 HCN [internal] + H+ [external] → H+ [internal] + 2 HCN [external] | several | - | clcA [b0155] | -
TO1000150 | HCN [external] + H+ [external] → H+ [internal] + HCN [internal] | several | - | yfbS [b2292] | -
TI0000150 | HCN [internal] → HCN [external] | several | - | mscL [b3291] or mscS [b2924] or ompF [b0929] or mscM [b4159] or mscK [b0465] | -

Subsystem: Transport